De Novo Triacylglycerol Biosynthesis TG(i-19:0/i-22:0/a-21:0) (SMP0039794, PW040698)

Organism: Homo sapiens
Category: Metabolic

Description
A triglyceride (TG, triacylglycerol, TAG, or triacylglyceride) is an ester derived from glycerol and three fatty acids. Triglycerides are the main constituents of body fat in humans and other animals, as well as vegetable fat. They are also present in the blood to enable the bidirectional transference of adipose fat and blood glucose from the liver, and are a major component of human skin oils. (Wikipedia) De novo biosynthesis of triglycerides is also known as the phosphatidic acid pathway, and it is mainly associated with the liver and adipose tissue. All membrane-localized enzymes are coloured dark green in the image. First, dihydroxyacetone phosphate (or glycerone phosphate) from glycolysis is used by the cytosolic enzyme glycerol-3-phosphate dehydrogenase [NAD(+)] to synthesize sn-glycerol 3-phosphate. Second, the mitochondrial outer membrane enzyme glycerol-3-phosphate acyltransferase esterifies an acyl-group to the sn-1 position of sn-glycerol 3-phosphate to form 1-acyl-sn-glycerol 3-phosphate (lysophosphatidic acid or LPA). The next three steps are localized to the endoplasmic reticulum membrane. The enzyme 1-acyl-sn-glycerol-3-phosphate acyltransferase converts LPA into phosphatidic acid (1,2-diacyl-sn-glycerol 3-phosphate) by esterifying an acyl-group to the sn-2 position of the glycerol backbone. Next, magnesium-dependent phosphatidate phosphatase catalyzes the conversion of phosphatidic acid into diacylglycerol. Last, the enzyme diacylglycerol O-acyltransferase synthesizes triacylglycerol from diacylglycerol and a fatty acyl-CoA.

Proteins
Glycerol-3-phosphate acyltransferase 1, mitochondrial (GPAM, Q9HCL2); Glycerol-3-phosphate dehydrogenase [NAD(+)], cytoplasmic (GPD1, P21695); 1-acyl-sn-glycerol-3-phosphate acyltransferase alpha (AGPAT1, Q99943); Diacylglycerol O-acyltransferase 1 (DGAT1, O75907); Phosphatidate phosphatase LPIN1 (LPIN1, Q14693)

Metabolites
Anteisoheneicosanoyl-CoA; Coenzyme A; DG(i-19:0/i-22:0/0:0); Dihydroxyacetone phosphate; Glycerol 3-phosphate; Hydrogen Ion; Isodocosanoyl-CoA; Isononadecanoyl-CoA; LPA(i-19:0/0:0); NAD; NADH; PA(i-19:0/i-22:0); Phosphate; TG(i-19:0/i-22:0/a-21:0); Water

Reactions and transport
1. NADH + Dihydroxyacetone phosphate + Hydrogen Ion => NAD + Glycerol 3-phosphate; enzyme: Glycerol-3-phosphate dehydrogenase [NAD(+)], cytoplasmic (GPD1)
2. Isononadecanoyl-CoA + Glycerol 3-phosphate => Coenzyme A + LPA(i-19:0/0:0); enzyme: Glycerol-3-phosphate acyltransferase 1, mitochondrial (GPAM)
3. LPA(i-19:0/0:0) + Isodocosanoyl-CoA => Coenzyme A + PA(i-19:0/i-22:0); enzyme: 1-acyl-sn-glycerol-3-phosphate acyltransferase alpha (AGPAT1)
4. Water + PA(i-19:0/i-22:0) => DG(i-19:0/i-22:0/0:0) + Phosphate; enzyme: Phosphatidate phosphatase LPIN1 (LPIN1)
5. DG(i-19:0/i-22:0/0:0) + Anteisoheneicosanoyl-CoA => Coenzyme A + TG(i-19:0/i-22:0/a-21:0); enzyme: Diacylglycerol O-acyltransferase 1 (DGAT1)

Linked pathways
Glycolysis via Dihydroxyacetone phosphate

References
PMID 18238778, PMID 21873652, PMID 16214399, PMID 8944226, PMID 24549054, PMID 7772607, PMID 14702039, PMID 17974005